34062.0 (lanl/friendlyNets): Lysine biosynthesis
Organism: Faucicola osloensis
12 reactions and 9 genes.
The model file names no subsystems; reactions are grouped by the subsystem or pathway that their identifiers have in BiGG, VMH, KEGG or MetaCyc, so a group may be only a fragment of its pathway.

1. N-Succinyl-L-2,6-diaminoheptanedioate:2-oxoglutarate amino-transferase, EC 2.6.1.17
   N-Succinyl-L-2,6-diaminopimelate + 2-Oxoglutarate ⇌ N-Succinyl-L-2-amino-6-oxopimelate + L-Glutamate  (cytosol)
   Genes: dapC

2. N-Succinyl-LL-2,6-diaminoheptanedioate amidohydrolase, EC 3.5.1.18
   H2O + N-Succinyl-L-2,6-diaminopimelate ⇌ Succinate + LL-2,6-Diaminopimelate  (cytosol)
   Genes: dapE

3. LL-2,6-Diaminoheptanedioate 2-epimerase, EC 5.1.1.7
   LL-2,6-Diaminopimelate ⇌ meso-2,6-Diaminopimelate  (cytosol)
   Genes: dapF

4. UDP-N-acetylmuramoyl-L-alanyl-D-glutamate:(L)-meso-2,6-diaminoheptanedioate gamma-ligase (ADP-forming), EC 6.3.2.13
   UDP-N-acetylmuramoyl-L-alanyl-D-glutamate + ATP + meso-2,6-Diaminopimelate → ADP + Phosphate + H+ + UDP-N-acetylmuramoyl-L-alanyl-D-gamma-glutamyl-meso-2-6-diaminopimelate  (cytosol)
   Genes: AXE82_RS05560

5. UDP-N-acetylmuramoyl-L-alanyl-D-glutamyl-meso-2,6-diaminoheptanedioate:D-alanyl-D-alanine ligase(ADP-forming), EC 6.3.2.10, 6.3.2.15
   ATP + Ala-Ala + UDP-N-acetylmuramoyl-L-alanyl-D-gamma-glutamyl-meso-2-6-diaminopimelate → ADP + Phosphate + H+ + UDP-N-acetylmuramoyl-L-alanyl-D-glutamyl-6-carboxy-L-lysyl-D-alanyl- D-alanine  (cytosol)
   Genes: AXE82_RS05555

6. meso-2,6-diaminoheptanedioate carboxy-lyase (L-lysine-forming), EC 4.1.1.20
   H+ + meso-2,6-Diaminopimelate → CO2 + L-Lysine  (cytosol)
   Genes: WP_115304609.1

7. L-aspartate-4-semialdehyde hydro-lyase [adding pyruvate and cyclizing; (2S,4S)-4-hydroxy-2,3,4,5-tetrahydrodipicolinate-forming], EC 4.3.3.7
   Pyruvate + L-Aspartate4-semialdehyde ⇌ (2S,4S)-4-Hydroxy-2,3,4,5-tetrahydrodipicolinate + H2O + H+  (cytosol)
   Genes: dapA

8. 2,3,4,5-tetrahydrodipicolinate:NADP+ 4-oxidoreductase
   H2O + NADP + tetrahydrodipicolinate ⇌ NADPH + H+ + (2S,4S)-4-Hydroxy-2,3,4,5-tetrahydrodipicolinate  (cytosol)
   Genes: dapB

9. 2,3,4,5-tetrahydrodipicolinate:NAD+ 4-oxidoreductase, EC 1.17.1.8
   H2O + NAD + tetrahydrodipicolinate ⇌ NADH + H+ + (2S,4S)-4-Hydroxy-2,3,4,5-tetrahydrodipicolinate  (cytosol)
   Genes: dapB

10. rxn03012, EC 3.5.99.-
   L-2-Amino-6-oxopimelate → H2O + H+ + tetrahydrodipicolinate  (cytosol)

11. Succinyl-CoA:2,3,4,5-tetrahydropyridine-2,6-dicarboxylate N-succinyltransferase, EC 2.3.1.117
   tetrahydrodipicolinate + H2O + Succinyl-CoA → CoA + N-Succinyl-L-2-amino-6-oxopimelate  (cytosol)
   Genes: dapD

12. 2,3,4,5-Tetrahydrodipicolinate:NADP+ oxidoreductase, EC 1.3.1.26
   NADP + tetrahydrodipicolinate ⇌ NADPH + H+ + Dihydrodipicolinate  (cytosol)
   Genes: dapB